Lysine metabolism in Bacteroides cellulosilyticus WH2
Subsystem of AGORA2 Bacteroides cellulosilyticus WH2, a genome-scale metabolic model of Bacteroides cellulosilyticus WH2, version 2.01. It holds 5 reactions and 4 genes.

reaction | equation | compartment | EC | gene rule | PMID
26DAPLLAT: L,L-diaminopimelate aminotransferase | LL-2,6-Diaminoheptanedioate + 2-Oxoglutarate <=> L-glutamate + H2O + H+ + 2,3,4,5-Tetrahydrodipicolinate | cytosol | 2.6.1.83 | BWH2_RS0117355 | -
DAPE: diaminopimelate epimerase | LL-2,6-Diaminoheptanedioate <=> meso-2,6-Diaminoheptanedioate | cytosol | 5.1.1.7 | BWH2_RS0117350 | -
DAPDC: diaminopimelate decarboxylase | meso-2,6-Diaminoheptanedioate + H+ => CO2 + L-lysine | cytosol | 4.1.1.20 | BWH2_RS0106870 | -
LYSAM: Lysine 2,3-aminomutase (EC 5.4.3.2) | L-lysine <=> (3S)-3,6-Diaminohexanoate | cytosol | 5.4.3.2 | BWH2_RS0120955 | -
L2A6ODs: L-2-Amino-6-oxopimelate conversion to 2,3,4,5-Tetrahydrodipicolinate (spontaneous) | L-2-Amino-6-oxopimelate => H2O + H+ + 2,3,4,5-Tetrahydrodipicolinate | cytosol | - | - | -

Genes: BWH2_RS0117355, BWH2_RS0106870, BWH2_RS0117350, BWH2_RS0120955